One subsystem of 262_or_mb1_mdr_rdr_dp_mb2_lib_bz_fix (JorgeAEP/JorgeEspejel_MasterThesis), a genome-scale metabolic model of an organism or community that the file does not name: 172 reactions and 81 genes.
The model file names no subsystems; reactions are grouped by the subsystem or pathway that their identifiers have in BiGG, VMH, KEGG or MetaCyc, so a group may be only a fragment of its pathway.

1. 1,2 diacylglycerol transport via flipping (periplasm to cytoplasm, n-C12:0)
   1,2-Diacyl-sn-glycerol (didodecanoyl, n-C12:0) [periplasm] -> 1,2-Diacyl-sn-glycerol (didodecanoyl, n-C12:0) [cytosol]

2. 1,2 diacylglycerol transport via flipping (periplasm to cytoplasm, n-C14:0)
   1,2-Diacyl-sn-glycerol (ditetradecanoyl, n-C14:0) [periplasm] -> 1,2-Diacyl-sn-glycerol (ditetradecanoyl, n-C14:0) [cytosol]

3. 1,2 diacylglycerol transport via flipping (periplasm to cytoplasm, n-C14:1)
   1,2-Diacyl-sn-glycerol (ditetradec-7-enoyl, n-C14:1) [periplasm] -> 1,2-Diacyl-sn-glycerol (ditetradec-7-enoyl, n-C14:1) [cytosol]

4. 1,2 diacylglycerol transport via flipping (periplasm to cytoplasm, n-C16:0)
   1,2-Diacyl-sn-glycerol (dihexadecanoyl, n-C16:0) [periplasm] -> 1,2-Diacyl-sn-glycerol (dihexadecanoyl, n-C16:0) [cytosol]

5. 1,2 diacylglycerol transport via flipping (periplasm to cytoplasm, n-C16:1)
   1,2-Diacyl-sn-glycerol (dihexadec-9-enoyl, n-C16:1) [periplasm] -> 1,2-Diacyl-sn-glycerol (dihexadec-9-enoyl, n-C16:1) [cytosol]

6. 1,2 diacylglycerol transport via flipping (periplasm to cytoplasm, n-C18:0)
   1,2-Diacyl-sn-glycerol (dioctadecanoyl, n-C18:0) [periplasm] -> 1,2-Diacyl-sn-glycerol (dioctadecanoyl, n-C18:0) [cytosol]

7. 1,2 diacylglycerol transport via flipping (periplasm to cytoplasm, n-C18:1)
   1,2-Diacyl-sn-glycerol (dioctadec-11-enoyl, n-C18:1) [periplasm] -> 1,2-Diacyl-sn-glycerol (dioctadec-11-enoyl, n-C18:1) [cytosol]

8. 1,3-propanediol transporter (facilitated diffusion, periplasm)
   1,3-Propanediol [periplasm] <-> 1,3-Propanediol [cytosol]

9. 2 5 diketo D gluconate transport via proton symport  reversible  periplasm
   2,5-diketo-D-gluconate [periplasm] + H+ [periplasm] -> 2,5-diketo-D-gluconate [cytosol] + H+ [cytosol]

10. 2-Acyl-sn-glycero-3-phosphoethanolamine (n-C16:0) transporter via facilitated diffusion (periplasm)
   2-Acyl-sn-glycero-3-phosphoethanolamine (n-C16:0) [periplasm] -> 2-Acyl-sn-glycero-3-phosphoethanolamine (n-C16:0) [cytosol]
   Genes: HEJEAJ_02865

11. 2-Acyl-sn-glycero-3-phosphoethanolamine (n-C16:1) transporter via facilitated diffusion (periplasm)
   2-Acyl-sn-glycero-3-phosphoethanolamine (n-C16:1) [periplasm] -> 2-Acyl-sn-glycero-3-phosphoethanolamine (n-C16:1) [cytosol]
   Genes: HEJEAJ_02865

12. 2-Acyl-sn-glycero-3-phosphoethanolamine (n-C18:0) transporter via facilitated diffusion (periplasm)
   2-Acyl-sn-glycero-3-phosphoethanolamine (n-C18:0) [periplasm] -> 2-Acyl-sn-glycero-3-phosphoethanolamine (n-C18:0) [cytosol]
   Genes: HEJEAJ_02865

13. 2-Acyl-sn-glycero-3-phosphoethanolamine (n-C18:1) transporter via facilitated diffusion (periplasm)
   2-Acyl-sn-glycero-3-phosphoethanolamine (n-C18:1) [periplasm] -> 2-Acyl-sn-glycero-3-phosphoethanolamine (n-C18:1) [cytosol]
   Genes: HEJEAJ_02865

14. 2-Acyl-sn-glycero-3-phosphoglycerol (n-C16:0) transporter via facilitated diffusion (periplasm)
   2-Acyl-sn-glycero-3-phosphoglycerol (n-C16:0) [periplasm] -> 2-Acyl-sn-glycero-3-phosphoglycerol (n-C16:0) [cytosol]
   Genes: HEJEAJ_02865

15. 2-Acyl-sn-glycero-3-phosphoglycerol (n-C16:1) transporter via facilitated diffusion (periplasm)
   2-Acyl-sn-glycero-3-phosphoglycerol (n-C16:1) [periplasm] -> 2-Acyl-sn-glycero-3-phosphoglycerol (n-C16:1) [cytosol]
   Genes: HEJEAJ_02865

16. 2-Acyl-sn-glycero-3-phosphoglycerol (n-C18:0) transporter via facilitated diffusion (periplasm)
   2-Acyl-sn-glycero-3-phosphoglycerol (n-C18:0) [periplasm] -> 2-Acyl-sn-glycero-3-phosphoglycerol (n-C18:0) [cytosol]
   Genes: HEJEAJ_02865

17. 2-Acyl-sn-glycero-3-phosphoglycerol (n-C18:1) transporter via facilitated diffusion (periplasm)
   2-Acyl-sn-glycero-3-phosphoglycerol (n-C18:1) [periplasm] -> 2-Acyl-sn-glycero-3-phosphoglycerol (n-C18:1) [cytosol]
   Genes: HEJEAJ_02865

18. 2 ketogluconate transporter
   2-Dehydro-D-gluconate [periplasm] + H+ [periplasm] -> 2-Dehydro-D-gluconate [cytosol] + H+ [cytosol]

19. 4-hydroxybenzoate transport out via antiporter
   4-Hydroxybenzoate [cytosol] + H+ [periplasm] -> 4-Hydroxybenzoate [periplasm] + H+ [cytosol]
   Genes: HEJEAJ_02641

20. 4 hydroxyphenylacetate transport in via proton symport periplasm
   4 Hydroxyphenylacetic acid C8H8O3 [periplasm] + H+ [periplasm] -> 4 Hydroxyphenylacetic acid C8H8O3 [cytosol] + H+ [cytosol]

21. N-Acetyl-D-glucosamine transport via PEP:Pyr PTS  (periplasm)
   N-Acetyl-D-glucosamine [periplasm] + Phosphoenolpyruvate [cytosol] -> N-Acetyl-D-glucosamine 6-phosphate [cytosol] + Pyruvate [cytosol]
   Genes: HEJEAJ_00540

22. Acetate transport in via proton symport
   Acetate [periplasm] + 2 H+ [periplasm] -> Acetate [cytosol] + 2 H+ [cytosol]
   Genes: HEJEAJ_02106

23. 2-oxoglutarate reversible transport via symport (periplasm)
   2-Oxoglutarate [periplasm] + H+ [periplasm] -> 2-Oxoglutarate [cytosol] + H+ [cytosol]
   Genes: HEJEAJ_00017

24. L-alanine transport in via proton symport (periplasm)
   L-Alanine [periplasm] + H+ [periplasm] -> L-Alanine [cytosol] + H+ [cytosol]
   Genes: HEJEAJ_00618

25. Ampicilin transport  periplasm
   Ampicillin [periplasm] -> Ampicillin [cytosol]

26. L-arabinose transport via proton antiport (periplasm)
   L-Arabinose [cytosol] + H+ [periplasm] -> L-Arabinose [periplasm] + H+ [cytosol]
   Genes: HEJEAJ_02244 or HEJEAJ_02786

27. Arginine/agmatine antiport (periplasm)
   Agmatine [cytosol] + L-Arginine [periplasm] <-> Agmatine [periplasm] + L-Arginine [cytosol]
   Genes: HEJEAJ_03396

28. L-arginine transport via ABC system (periplasm), EC 3.6.3.21
   L-Arginine [periplasm] + ATP [cytosol] + H2O [cytosol] -> ADP [cytosol] + L-Arginine [cytosol] + H+ [cytosol] + Phosphate [cytosol]
   Genes: HEJEAJ_03192

29. Aspartate transport via proton symport (2 H) (periplasm)
   L-Aspartate [periplasm] + 2 H+ [periplasm] -> L-Aspartate [cytosol] + 2 H+ [cytosol]
   Genes: HEJEAJ_02106

30. L-aspartate uptake via facillitated diffusion
   L-Aspartate [periplasm] <-> L-Aspartate [cytosol]

31. L-aspartate transport in via proton symport (periplasm)
   L-Aspartate [periplasm] + H+ [periplasm] -> L-Aspartate [cytosol] + H+ [cytosol]
   Genes: HEJEAJ_02658

32. Transport of (r)-3-hydroxybutanoate [extraorganism-cytosol](passive)
   (R)-3-Hydroxybutanoate [periplasm] + H+ [periplasm] -> (R)-3-Hydroxybutanoate [cytosol] + H+ [cytosol]
   Genes: HEJEAJ_01880

33. Catechol transport via diffusion   periplasm
   Catechol [periplasm] <-> Catechol [cytosol]

34. Cadmium (Cd+2) transport out via proton antiport (periplasm)
   Cadmium [cytosol] + H+ [periplasm] + Potassium [periplasm] -> Cadmium [periplasm] + H+ [cytosol] + Potassium [cytosol]
   Genes: HEJEAJ_00780 or HEJEAJ_02198 or (HEJEAJ_01554 and HEJEAJ_02823)

35. L-Cysteinylglycine (Cys-Gly) transport via ABC system (periplasm)
   ATP [cytosol] + Cys Gly [periplasm] + H2O [cytosol] -> ADP [cytosol] + Cys Gly [cytosol] + H+ [cytosol] + Phosphate [cytosol]

36. Choline transport via proton antiport (periplasm)
   Choline [cytosol] + H+ [periplasm] -> Choline [periplasm] + H+ [cytosol]
   Genes: HEJEAJ_00301

37. Cinnamic acid transport  diffusion  periplasm
   Trans-Cinnamate [cytosol] <-> Trans-Cinnamate [periplasm]

38. Chloramphenicol transport via diffusion  periplasm to cytosol
   Chloramphenicol [periplasm] -> Chloramphenicol [cytosol]

39. CO2 transporter via diffusion (periplasm)
   CO2 [periplasm] <-> CO2 [cytosol]
   Genes: none (spontaneous)

40. Cobalt transport out via proton antiporter (periplasm)
   Co2+ [cytosol] + H+ [periplasm] + Potassium [periplasm] -> Co2+ [periplasm] + H+ [cytosol] + Potassium [cytosol]
   Genes: HEJEAJ_00780 or HEJEAJ_02198 or (HEJEAJ_01554 and HEJEAJ_02823)

41. Crotonobetaine transport via ABC system (periplasm)
   ATP [cytosol] + Crotonobetaine [periplasm] + H2O [cytosol] -> ADP [cytosol] + Crotonobetaine [cytosol] + H+ [cytosol] + Phosphate [cytosol]

42. Cronobetaine outward transport (H+ antiport)
   Crotonobetaine [periplasm] + H+ [periplasm] <-> Crotonobetaine [cytosol] + H+ [cytosol]
   Genes: HEJEAJ_02124 or HEJEAJ_03189

43. Copper transport via ABC system (periplasm), EC 3.6.3.4
   ATP [cytosol] + Copper [periplasm] + H2O [cytosol] -> ADP [cytosol] + Copper [cytosol] + H+ [cytosol] + Phosphate [cytosol]
   Genes: HEJEAJ_00434 or HEJEAJ_01482

44. Co transport via diffusion (periplasm to cytosol)
   Carbon monoxide [periplasm] <-> Carbon monoxide [cytosol]
   Genes: none (spontaneous)

45. D-alanine transport via ABC peptide transporter
   D-Alanine [periplasm] + ATP [cytosol] + H2O [cytosol] -> ADP [cytosol] + D-Alanine [cytosol] + H+ [cytosol] + Phosphate [cytosol]

46. D-arabinose transport via proton antiport (periplasm)
   D Arabinose [cytosol] + H+ [periplasm] -> D Arabinose [periplasm] + H+ [cytosol]
   Genes: HEJEAJ_02244

47. Ethanol reversible transport via diffusion (periplasm)
   Ethanol [periplasm] <-> Ethanol [cytosol]
   Genes: none (spontaneous)

48. Fatty-acid--CoA ligase (isobutanoate transport via vectoral Co-A coupling)
   ATP [cytosol] + Coenzyme A [cytosol] + H+ [periplasm] + Isobutyrate [periplasm] -> AMP [cytosol] + H+ [cytosol] + Isobutyryl-CoA [cytosol] + Diphosphate [cytosol]
   Genes: HEJEAJ_02023

49. Fatty-acid--CoA ligase (butanoate transport via vectoral Co-A coupling)
   ATP [cytosol] + Butyrate (n-C4:0) [periplasm] + Coenzyme A [cytosol] + H+ [periplasm] -> AMP [cytosol] + Butanoyl-CoA [cytosol] + H+ [cytosol] + Diphosphate [cytosol]
   Genes: HEJEAJ_02023

50. Fatty-acid--CoA ligase (isovalerate transport via vectoral Co-A coupling)
   3-Methylbutanoic acid [periplasm] + ATP [cytosol] + Coenzyme A [cytosol] + H+ [periplasm] -> AMP [cytosol] + H+ [cytosol] + Isovaleryl-CoA [cytosol] + Diphosphate [cytosol]
   Genes: HEJEAJ_02023

51. Fatty-acid--CoA ligase (pentanoate / valerate transport via vectoral Co-A coupling)
   ATP [cytosol] + Coenzyme A [cytosol] + H+ [periplasm] + Pentanoate [periplasm] -> AMP [cytosol] + H+ [cytosol] + Diphosphate [cytosol] + Pentanoyl-CoA [cytosol]
   Genes: HEJEAJ_01393 or HEJEAJ_02023

52. Iron (III) transport via ABC system (GTP) (periplasm)
   Iron (Fe3+) [periplasm] + GTP [cytosol] + H2O [cytosol] -> Iron (Fe3+) [cytosol] + GDP [cytosol] + H+ [cytosol] + Phosphate [cytosol]
   Genes: HEJEAJ_01525

53. Enterochelin transport (secretion)
   Enterochelin [cytosol] + H+ [periplasm] -> Enterochelin [periplasm] + H+ [cytosol]
   Genes: HEJEAJ_01125 or HEJEAJ_01975

54. Fructose transport via PEP:Pyr PTS (f6p generating) (periplasm)
   D-Fructose [periplasm] + Phosphoenolpyruvate [cytosol] -> D-Fructose 6-phosphate [cytosol] + Pyruvate [cytosol]
   Genes: HEJEAJ_00540

55. D-fructose transport via PEP:Pyr PTS (periplasm)
   D-Fructose [periplasm] + Phosphoenolpyruvate [cytosol] -> D-Fructose 1-phosphate [cytosol] + Pyruvate [cytosol]
   Genes: HEJEAJ_00540

56. Fumarate transport via proton symport (2 H) (periplasm)
   Fumarate [periplasm] + 2 H+ [periplasm] -> Fumarate [cytosol] + 2 H+ [cytosol]
   Genes: HEJEAJ_02106

57. Succinate:fumarate antiporter (periplasm)
   Fumarate [periplasm] + Succinate [cytosol] <-> Fumarate [cytosol] + Succinate [periplasm]

58. Succinate transport via proton symport (2 H) (periplasm)
   2 H+ [periplasm] + Succinate [periplasm] -> 2 H+ [cytosol] + Succinate [cytosol]
   Genes: HEJEAJ_02106

59. Succinate:malate antiporter (periplasm)
   L-Malate [periplasm] + Succinate [cytosol] <-> L-Malate [cytosol] + Succinate [periplasm]

60. Sn-glycerol-3-phosphocholine transport via ABC system (periplasm)
   ATP [cytosol] + Sn-Glycero-3-phosphocholine [periplasm] + H2O [cytosol] -> ADP [cytosol] + Sn-Glycero-3-phosphocholine [cytosol] + H+ [cytosol] + Phosphate [cytosol]
   Genes: HEJEAJ_01723

61. Sn-glycerol-3-phosphoethanolamine transport via ABC system (periplasm)
   ATP [cytosol] + Sn-Glycero-3-phosphoethanolamine [periplasm] + H2O [cytosol] -> ADP [cytosol] + Sn-Glycero-3-phosphoethanolamine [cytosol] + H+ [cytosol] + Phosphate [cytosol]
   Genes: HEJEAJ_01723

62. D-galacturonate transport via proton symport, reversible (periplasm)
   D-Galacturonate [periplasm] + H+ [periplasm] -> D-Galacturonate [cytosol] + H+ [cytosol]
   Genes: HEJEAJ_02218 or (HEJEAJ_00228 and HEJEAJ_00229 and HEJEAJ_00230)

63. D-galactose transport in via proton symport (periplasm)
   D-Galactose [periplasm] + H+ [periplasm] -> D-Galactose [cytosol] + H+ [cytosol]
   Genes: HEJEAJ_03166

64. D-glucuronate transport via proton symport, reversible (periplasm)
   D-Glucuronate [periplasm] + H+ [periplasm] -> D-Glucuronate [cytosol] + H+ [cytosol]
   Genes: HEJEAJ_02218 or (HEJEAJ_00228 and HEJEAJ_00229 and HEJEAJ_00230)

65. D-glucose transport via ABC system (periplasm), EC 3.6.3.17
   ATP [cytosol] + D-Glucose [periplasm] + H2O [cytosol] -> ADP [cytosol] + D-Glucose [cytosol] + H+ [cytosol] + Phosphate [cytosol]
   Genes: HEJEAJ_01723

66. D-glucose transport via PEP:Pyr PTS (periplasm)
   D-Glucose [periplasm] + Phosphoenolpyruvate [cytosol] -> D-Glucose 6-phosphate [cytosol] + Pyruvate [cytosol]
   Genes: HEJEAJ_00540

67. D-glucose transport in via proton symport (periplasm)
   D-Glucose [periplasm] + H+ [periplasm] -> D-Glucose [cytosol] + H+ [cytosol]
   Genes: HEJEAJ_01437 or HEJEAJ_03166

68. 4-aminobutyrate/glutamate antiport (periplasm)
   4-Aminobutanoate [cytosol] + L-Glutamate [periplasm] <-> 4-Aminobutanoate [periplasm] + L-Glutamate [cytosol]

69. Glutarate reversible transport via symport  periplasm
   Glutarate [periplasm] + H+ [periplasm] -> Glutarate [cytosol] + H+ [cytosol]
   Genes: HEJEAJ_00017

70. L-glutamate transport via proton symport, reversible (periplasm)
   L-Glutamate [periplasm] + H+ [periplasm] -> L-Glutamate [cytosol] + H+ [cytosol]
   Genes: HEJEAJ_02658

71. Na+/glutamate symport (periplasm)
   L-Glutamate [periplasm] + Sodium [periplasm] -> L-Glutamate [cytosol] + Sodium [cytosol]
   Genes: HEJEAJ_03604

72. Sn-Glycerol 2-phosphate transport via ABC system (periplasm)
   ATP [cytosol] + Glycerol 2-phosphate [periplasm] + H2O [cytosol] -> ADP [cytosol] + Glycerol 2-phosphate [cytosol] + H+ [cytosol] + Phosphate [cytosol]
   Genes: HEJEAJ_01723

73. Sn-Glycerol 3-phosphate transport via ABC system (periplasm), EC 3.6.3.20
   ATP [cytosol] + Glycerol 3-phosphate [periplasm] + H2O [cytosol] -> ADP [cytosol] + Glycerol 3-phosphate [cytosol] + H+ [cytosol] + Phosphate [cytosol]
   Genes: HEJEAJ_01723

74. Guanosine transport out via proton antiport (periplasm)
   Guanosine [cytosol] + H+ [periplasm] -> Guanosine [periplasm] + H+ [cytosol]
   Genes: HEJEAJ_02917

75. H2O transport via diffusion (periplasm)
   H2O [periplasm] <-> H2O [cytosol]
   Genes: HEJEAJ_00921 (can also be spontaneous)

76. Hydrogen transport diffusion (periplasm)
   Hydrogen [periplasm] <-> Hydrogen [cytosol]
   Genes: none (spontaneous)

77. S 3 Hydroxyacetylthio acid transport diffusion C40   periplasm
   3 Hydroxy 4 acetylthiobutanoic acid [periplasm] <-> 3 Hydroxy 4 acetylthiobutanoic acid [cytosol]

78. H+/K+ gastric/non-gastric P-ATPase and ABC ATPase (periplasm), EC 3.6.3.10, 3.6.3.12
   ATP [cytosol] + H2O [cytosol] + Potassium [periplasm] -> ADP [cytosol] + H+ [periplasm] + Potassium [cytosol] + Phosphate [cytosol]
   Genes: HEJEAJ_00248 and HEJEAJ_00249

79. L-homoserineserine efflux via proton symport
   H+ [periplasm] + L-Homoserine [cytosol] -> H+ [cytosol] + L-Homoserine [periplasm]
   Genes: HEJEAJ_00805 or HEJEAJ_02247

80. Indole transport via proton symport, irreversible (periplasm)
   H+ [periplasm] + Indole [periplasm] -> H+ [cytosol] + Indole [cytosol]
   Genes: HEJEAJ_01325 or (HEJEAJ_00185 and HEJEAJ_01325) or (HEJEAJ_01324 and HEJEAJ_01325) or (HEJEAJ_00185 and HEJEAJ_01324 and HEJEAJ_01325)

81. Inosine transport out via proton antiport (perisplasm)
   H+ [periplasm] + Inosine [cytosol] -> H+ [cytosol] + Inosine [periplasm]
   Genes: HEJEAJ_02917

82. KDO(2)-lipid IV A transport via ABC system (periplasm)
   ATP [cytosol] + H2O [cytosol] + KDO(2)-lipid IV(A) [cytosol] -> ADP [cytosol] + H+ [cytosol] + KDO(2)-lipid IV(A) [periplasm] + Phosphate [cytosol]
   Genes: HEJEAJ_01053 or HEJEAJ_01768

83. L-alanyl-L-glutamate transport in via proton symport (periplasm)
   L-alanine-L-glutamate [periplasm] + H+ [periplasm] -> L-alanine-L-glutamate [cytosol] + H+ [cytosol]
   Genes: HEJEAJ_00285 or HEJEAJ_00618

84. Lactose transport via proton aniport (periplasm)
   H+ [periplasm] + Lactose [cytosol] -> H+ [cytosol] + Lactose [periplasm]
   Genes: HEJEAJ_02244 or HEJEAJ_02786

85. Maltohexaose transport via ABC system (periplasm)
   ATP [cytosol] + H2O [cytosol] + Maltohexaose [periplasm] -> ADP [cytosol] + H+ [cytosol] + Maltohexaose [cytosol] + Phosphate [cytosol]
   Genes: HEJEAJ_01723

86. Malate transport via proton symport (2 H) (periplasm)
   2 H+ [periplasm] + L-Malate [periplasm] -> 2 H+ [cytosol] + L-Malate [cytosol]
   Genes: HEJEAJ_02106

87. Melibiose transport in via symport (periplasm)
   H+ [periplasm] + Melibiose [periplasm] -> H+ [cytosol] + Melibiose [cytosol]

88. Methanol reversible transport via diffusion (periplasm)
   Methanol [periplasm] <-> Methanol [cytosol]
   Genes: none (spontaneous)

89. L-methionine transport via ABC system (periplasm)
   ATP [cytosol] + H2O [cytosol] + L-Methionine [periplasm] -> ADP [cytosol] + H+ [cytosol] + L-Methionine [cytosol] + Phosphate [cytosol]
   Genes: HEJEAJ_03118

90. Magnesium transport in via proton symport (periplasm)
   H+ [periplasm] + Magnesium [periplasm] -> H+ [cytosol] + Magnesium [cytosol]
   Genes: HEJEAJ_03083

91. Manganese (Mn+2) transport in via proton symport (periplasm)
   H+ [periplasm] + Manganese [periplasm] -> H+ [cytosol] + Manganese [cytosol]
   Genes: HEJEAJ_02610

92. Methanesulfonate transport via ABC system (periplasm)
   ATP [cytosol] + H2O [cytosol] + Methanesulfonate [periplasm] -> ADP [cytosol] + H+ [cytosol] + Methanesulfonate [cytosol] + Phosphate [cytosol]
   Genes: HEJEAJ_03192

93. Passive diffusion
   M-Xylene [periplasm] <-> M-Xylene [cytosol]

94. Nickel transport out via antiport (periplasm)
   H+ [periplasm] + Potassium [periplasm] + Nickel [cytosol] -> H+ [cytosol] + Potassium [cytosol] + Nickel [periplasm]
   Genes: HEJEAJ_00780 or HEJEAJ_02198 or (HEJEAJ_01554 and HEJEAJ_02823)

95. Nitrate transport via ABC system (periplasm), EC 3.6.3.26
   ATP [cytosol] + H2O [cytosol] + Nitrate [periplasm] -> ADP [cytosol] + H+ [cytosol] + Nitrate [cytosol] + Phosphate [cytosol]
   Genes: HEJEAJ_02950

96. Nitrate transport in via proton symport (periplasm)
   H+ [periplasm] + Nitrate [periplasm] -> H+ [cytosol] + Nitrate [cytosol]
   Genes: HEJEAJ_02949

97. Oxalate:Formate antiporter (periplasm)
   Formate [cytosol] + Oxalate [periplasm] <-> Formate [periplasm] + Oxalate [cytosol]

98. Phosphatidate transport via ABC system (n-C12:0, periplasm)
   ATP [cytosol] + H2O [cytosol] + 1,2-didodecanoyl-sn-glycerol 3-phosphate [cytosol] -> ADP [cytosol] + H+ [cytosol] + 1,2-didodecanoyl-sn-glycerol 3-phosphate [periplasm] + Phosphate [cytosol]
   Genes: HEJEAJ_01053 or HEJEAJ_01768 or HEJEAJ_02756

99. Phosphatidate transport via ABC system (n-C14:0, periplasm)
   ATP [cytosol] + H2O [cytosol] + 1,2-ditetradecanoyl-sn-glycerol 3-phosphate [cytosol] -> ADP [cytosol] + H+ [cytosol] + 1,2-ditetradecanoyl-sn-glycerol 3-phosphate [periplasm] + Phosphate [cytosol]
   Genes: HEJEAJ_01053 or HEJEAJ_01768

100. Phosphatidate transport via ABC system (n-C14:1, periplasm)
   ATP [cytosol] + H2O [cytosol] + 1,2-ditetradec-7-enoyl-sn-glycerol 3-phosphate [cytosol] -> ADP [cytosol] + H+ [cytosol] + 1,2-ditetradec-7-enoyl-sn-glycerol 3-phosphate [periplasm] + Phosphate [cytosol]
   Genes: HEJEAJ_01053 or HEJEAJ_01768

101. Phosphatidate transport via ABC system (n-C16:0, periplasm)
   ATP [cytosol] + H2O [cytosol] + 1,2-dihexadecanoyl-sn-glycerol 3-phosphate [cytosol] -> ADP [cytosol] + H+ [cytosol] + 1,2-dihexadecanoyl-sn-glycerol 3-phosphate [periplasm] + Phosphate [cytosol]
   Genes: HEJEAJ_01053 or HEJEAJ_01768 or HEJEAJ_02756

102. Phosphatidate transport via ABC system (n-C16:1, periplasm)
   ATP [cytosol] + H2O [cytosol] + 1,2-dihexadec-9-enoyl-sn-glycerol 3-phosphate [cytosol] -> ADP [cytosol] + H+ [cytosol] + 1,2-dihexadec-9-enoyl-sn-glycerol 3-phosphate [periplasm] + Phosphate [cytosol]
   Genes: HEJEAJ_01053 or HEJEAJ_01768 or HEJEAJ_02756

103. Phosphatidate transport via ABC system (n-C18:0, periplasm)
   ATP [cytosol] + H2O [cytosol] + 1,2-dioctadecanoyl-sn-glycerol 3-phosphate [cytosol] -> ADP [cytosol] + H+ [cytosol] + 1,2-dioctadecanoyl-sn-glycerol 3-phosphate [periplasm] + Phosphate [cytosol]
   Genes: HEJEAJ_01053 or HEJEAJ_01768 or HEJEAJ_02756

104. Phosphatidate transport via ABC system (n-C18:1, periplasm)
   ATP [cytosol] + H2O [cytosol] + 1,2-dioctadec-11-enoyl-sn-glycerol 3-phosphate [cytosol] -> ADP [cytosol] + H+ [cytosol] + 1,2-dioctadec-11-enoyl-sn-glycerol 3-phosphate [periplasm] + Phosphate [cytosol]
   Genes: HEJEAJ_01053 or HEJEAJ_01768 or HEJEAJ_02756

105. Phosphatidylethanolamine transport via ABC system (n-C16:0, periplasm)
   ATP [cytosol] + H2O [cytosol] + Phosphatidylethanolamine (dihexadecanoyl, n-C16:0) [cytosol] -> ADP [cytosol] + H+ [cytosol] + Phosphatidylethanolamine (dihexadecanoyl, n-C16:0) [periplasm] + Phosphate [cytosol]
   Genes: HEJEAJ_01053 or HEJEAJ_01768 or HEJEAJ_02756

106. Phosphatidylethanolamine transport via ABC system (n-C16:1, periplasm)
   ATP [cytosol] + H2O [cytosol] + Phosphatidylethanolamine (dihexadec-9enoyl, n-C16:1) [cytosol] -> ADP [cytosol] + H+ [cytosol] + Phosphatidylethanolamine (dihexadec-9enoyl, n-C16:1) [periplasm] + Phosphate [cytosol]
   Genes: HEJEAJ_01053 or HEJEAJ_01768 or HEJEAJ_02756

107. Phosphatidylethanolamine transport via ABC system (n-C18:0, periplasm)
   ATP [cytosol] + H2O [cytosol] + Phosphatidylethanolamine (dioctadecanoyl, n-C18:0) [cytosol] -> ADP [cytosol] + H+ [cytosol] + Phosphatidylethanolamine (dioctadecanoyl, n-C18:0) [periplasm] + Phosphate [cytosol]
   Genes: HEJEAJ_01053 or HEJEAJ_01768 or HEJEAJ_02756

108. Phosphatidylethanolamine transport via ABC system (n-C18:1, periplasm)
   ATP [cytosol] + H2O [cytosol] + Phosphatidylethanolamine (dioctadec-11-enoyl, n-C18:1) [cytosol] -> ADP [cytosol] + H+ [cytosol] + Phosphatidylethanolamine (dioctadec-11-enoyl, n-C18:1) [periplasm] + Phosphate [cytosol]
   Genes: HEJEAJ_01053 or HEJEAJ_01768 or HEJEAJ_02756

109. Phosphatidylglycerol transport via ABC system (n-C12:0, periplasm)
   ATP [cytosol] + H2O [cytosol] + Phosphatidylglycerol (didodecanoyl, n-C12:0) [cytosol] -> ADP [cytosol] + H+ [cytosol] + Phosphatidylglycerol (didodecanoyl, n-C12:0) [periplasm] + Phosphate [cytosol]
   Genes: HEJEAJ_01053 or HEJEAJ_01768 or HEJEAJ_02756

110. Phosphatidylglycerol transport via ABC system (n-C14:0, periplasm)
   ATP [cytosol] + H2O [cytosol] + Phosphatidylglycerol (ditetradecanoyl, n-C14:0) [cytosol] -> ADP [cytosol] + H+ [cytosol] + Phosphatidylglycerol (ditetradecanoyl, n-C14:0) [periplasm] + Phosphate [cytosol]
   Genes: HEJEAJ_01053 or HEJEAJ_01768 or HEJEAJ_02756

111. Phosphatidylglycerol transport via ABC system (n-C14:1, periplasm)
   ATP [cytosol] + H2O [cytosol] + Phosphatidylglycerol (ditetradec-7-enoyl, n-C14:1) [cytosol] -> ADP [cytosol] + H+ [cytosol] + Phosphatidylglycerol (ditetradec-7-enoyl, n-C14:1) [periplasm] + Phosphate [cytosol]
   Genes: HEJEAJ_01053 or HEJEAJ_01768 or HEJEAJ_02756

112. Phosphatidylglycerol transport via ABC system (n-C16:0, periplasm)
   ATP [cytosol] + H2O [cytosol] + Phosphatidylglycerol (dihexadecanoyl, n-C16:0) [cytosol] -> ADP [cytosol] + H+ [cytosol] + Phosphatidylglycerol (dihexadecanoyl, n-C16:0) [periplasm] + Phosphate [cytosol]
   Genes: HEJEAJ_01053 or HEJEAJ_01768 or HEJEAJ_02756

113. Phosphatidylglycerol transport via ABC system (n-C16:1, periplasm)
   ATP [cytosol] + H2O [cytosol] + Phosphatidylglycerol (dihexadec-9-enoyl, n-C16:1) [cytosol] -> ADP [cytosol] + H+ [cytosol] + Phosphatidylglycerol (dihexadec-9-enoyl, n-C16:1) [periplasm] + Phosphate [cytosol]
   Genes: HEJEAJ_01053 or HEJEAJ_01768 or HEJEAJ_02756

114. Phosphatidylglycerol transport via ABC system (n-C18:0, periplasm)
   ATP [cytosol] + H2O [cytosol] + Phosphatidylglycerol (dioctadecanoyl, n-C18:0) [cytosol] -> ADP [cytosol] + H+ [cytosol] + Phosphatidylglycerol (dioctadecanoyl, n-C18:0) [periplasm] + Phosphate [cytosol]
   Genes: HEJEAJ_01053 or HEJEAJ_01768 or HEJEAJ_02756

115. Phosphatidylglycerol transport via ABC system (n-C18:1, periplasm)
   ATP [cytosol] + H2O [cytosol] + Phosphatidylglycerol (dioctadec-11-enoyl, n-C18:1) [cytosol] -> ADP [cytosol] + H+ [cytosol] + Phosphatidylglycerol (dioctadec-11-enoyl, n-C18:1) [periplasm] + Phosphate [cytosol]
   Genes: HEJEAJ_01053 or HEJEAJ_01768 or HEJEAJ_02756

116. Phosphatidylglycerophosphate transport via ABC system (n-C16:0, periplasm)
   ATP [cytosol] + H2O [cytosol] + Phosphatidylglycerophosphate (dihexadecanoyl, n-C16:0) [cytosol] -> ADP [cytosol] + H+ [cytosol] + Phosphatidylglycerophosphate (dihexadecanoyl, n-C16:0) [periplasm] + Phosphate [cytosol]
   Genes: HEJEAJ_01053 or HEJEAJ_01768 or HEJEAJ_02756

117. Phosphatidylglycerophosphate transport via ABC system (n-C18:0, periplasm)
   ATP [cytosol] + H2O [cytosol] + Phosphatidylglycerophosphate (dioctadecanoyl, n-C18:0) [cytosol] -> ADP [cytosol] + H+ [cytosol] + Phosphatidylglycerophosphate (dioctadecanoyl, n-C18:0) [periplasm] + Phosphate [cytosol]
   Genes: HEJEAJ_01053 or HEJEAJ_01768 or HEJEAJ_02756

118. Phosphatidylglycerophosphate transport via ABC system (n-C18:1, periplasm)
   ATP [cytosol] + H2O [cytosol] + Phosphatidylglycerophosphate (dioctadec-11-enoyl, n-C18:1) [cytosol] -> ADP [cytosol] + H+ [cytosol] + Phosphatidylglycerophosphate (dioctadec-11-enoyl, n-C18:1) [periplasm] + Phosphate [cytosol]
   Genes: HEJEAJ_01053 or HEJEAJ_01768 or HEJEAJ_02756

119. Inorganic diphosphatase (one proton translocation) (periplasm), EC 3.6.1.1
   H2O [cytosol] + Diphosphate [cytosol] -> H+ [periplasm] + 2 Phosphate [cytosol]
   Genes: HEJEAJ_02739

120. Na+/Propionate symporter (periplasm)
   Sodium [periplasm] + Propionate (n-C3:0) [periplasm] -> Sodium [cytosol] + Propionate (n-C3:0) [cytosol]

121. Pyrrolo quinoline quinone transport inner membrane
   Reduced pyrroloquinoline-quinone [cytosol] <-> Reduced pyrroloquinoline-quinone [periplasm]

122. Pyrrolo quinoline quinone transport inner membrane
   Pyrroloquinoline-quinone [cytosol] <-> Pyrroloquinoline-quinone [periplasm]

123. L-proline reversible transport via proton symport (periplasm)
   H+ [periplasm] + L-Proline [periplasm] -> H+ [cytosol] + L-Proline [cytosol]
   Genes: HEJEAJ_02124 or HEJEAJ_03189

124. Putrescine transport via ABC system (periplasm), EC 3.6.3.31
   ATP [cytosol] + H2O [cytosol] + Putrescine [periplasm] -> ADP [cytosol] + H+ [cytosol] + Phosphate [cytosol] + Putrescine [cytosol]
   Genes: (HEJEAJ_00913 and HEJEAJ_00916 and HEJEAJ_00917) or (HEJEAJ_00634 and HEJEAJ_00913 and HEJEAJ_00916 and HEJEAJ_00917) or (HEJEAJ_00913 and HEJEAJ_00915 and HEJEAJ_00916 and HEJEAJ_00917) or (HEJEAJ_00914 and HEJEAJ_00915 and HEJEAJ_00916 and HEJEAJ_00917)

125. Pyruvate transport via sodium symport
   Sodium [periplasm] + Pyruvate [periplasm] -> Sodium [cytosol] + Pyruvate [cytosol]

126. P methyltoluene passive diffusion
   P-methyltoluene [periplasm] -> P-methyltoluene [cytosol]

127. Quinate transport (periplasm)
   Quinate [periplasm] <-> Quinate [cytosol]

128. Quinateproton symport transport
   H+ [periplasm] + Quinate [periplasm] -> H+ [cytosol] + Quinate [cytosol]
   Genes: HEJEAJ_03189

129. R 3 Hydroxy acid transport diffusion C100   periplasm
   3 hydroxydecanoic acid [periplasm] <-> 3 hydroxydecanoic acid [cytosol]

130. R 3 Hydroxy acid transport diffusion C101   periplasm
   3 Hydroxy 4Z decenic acid [periplasm] <-> 3 Hydroxy 4Z decenic acid [cytosol]

131. R 3 Hydroxy acid transport diffusion C142   periplasm
   3 hydroxy 5Z 8Z tetradecedienic acid [periplasm] <-> 3 hydroxy 5Z 8Z tetradecedienic acid [cytosol]

132. R 3 Hydroxyphenyl acid transport diffusion C100   periplasm
   3 Hydroxy 10 phenyldecanoic acid [periplasm] <-> 3 Hydroxy 10 phenyldecanoic acid [cytosol]

133. R 3 Hydroxyphenyl acid transport diffusion C70   periplasm
   3 Hydroxy 7 phenylheptanoic acid [periplasm] <-> 3 Hydroxy 7 phenylheptanoic acid [cytosol]

134. R 3 Hydroxyphenyl acid transport diffusion C80   periplasm
   3 Hydroxy 8 phenyloctanoic acid [periplasm] <-> 3 Hydroxy 8 phenyloctanoic acid [cytosol]

135. R 3 Hydroxyphenyl acid transport diffusion C90   periplasm
   3 Hydroxy 9 phenylnonanoic acid [periplasm] <-> 3 Hydroxy 9 phenylnonanoic acid [cytosol]

136. D-ribose transport via ABC system (periplasm), EC 3.6.3.17
   ATP [cytosol] + H2O [cytosol] + D-Ribose [periplasm] -> ADP [cytosol] + H+ [cytosol] + Phosphate [cytosol] + D-Ribose [cytosol]
   Genes: HEJEAJ_01734 or HEJEAJ_03054

137. Salmochelin S4 transport via ABC system periplasm
   ATP [cytosol] + H2O [cytosol] + Salmochelin-S4 [cytosol] -> ADP [cytosol] + H+ [cytosol] + Phosphate [cytosol] + Salmochelin-S4 [periplasm]

138. Shikimate transport in via proton symport (periplasm)
   H+ [periplasm] + Shikimate [periplasm] -> H+ [cytosol] + Shikimate [cytosol]
   Genes: HEJEAJ_00905 or HEJEAJ_03189

139. Sulfite transport via ABC system (periplasm)
   ATP [cytosol] + H2O [cytosol] + Sulfite [periplasm] -> ADP [cytosol] + H+ [cytosol] + Phosphate [cytosol] + Sulfite [cytosol]
   Genes: (HEJEAJ_02232 and HEJEAJ_02233 and HEJEAJ_02234) or (HEJEAJ_02232 and HEJEAJ_02233 and HEJEAJ_02234 and HEJEAJ_02235)

140. Sulfate transport via sodium symport
   Sodium [periplasm] + Sulfate [periplasm] -> Sodium [cytosol] + Sulfate [cytosol]
   Genes: HEJEAJ_00798

141. Taurine transport via ABC system (periplasm), EC 3.6.3.36
   ATP [cytosol] + H2O [cytosol] + Taurine [periplasm] -> ADP [cytosol] + H+ [cytosol] + Phosphate [cytosol] + Taurine [cytosol]
   Genes: HEJEAJ_03192

142. L-threonine efflux transport via proton antiport (periplasm)
   H+ [periplasm] + L-Threonine [cytosol] -> H+ [cytosol] + L-Threonine [periplasm]
   Genes: HEJEAJ_00805

143. Trinitrotoluene transport via diffusion  periplasm to cytosol  irreversible
   2 4 6 Trinitrotoluene [periplasm] -> 2 4 6 Trinitrotoluene [cytosol]

144. Toluene transport via diffusion
   Toluene [periplasm] -> Toluene [cytosol]

145. Tetracycline transport
   H+ [periplasm] + Tetracycline [periplasm] -> H+ [cytosol] + Tetracycline [cytosol]

146. Urea transport via facilitate diffusion (periplasm)
   Urea [periplasm] <-> Urea [cytosol]

147. Zinc transport out via antiport (periplasm)
   H+ [periplasm] + Potassium [periplasm] + Zinc [cytosol] -> H+ [cytosol] + Potassium [cytosol] + Zinc [periplasm]
   Genes: HEJEAJ_00780 or HEJEAJ_02198 or (HEJEAJ_01554 and HEJEAJ_02823)

148. Autoinducer-2 ABC transporter
   ATP [cytosol] + H2O [cytosol] + (2R,4S)-2-methyl-2,3,3,4-tetrahydroxytetrahydrofuran [periplasm] -> ADP [cytosol] + H+ [cytosol] + (2R,4S)-2-methyl-2,3,3,4-tetrahydroxytetrahydrofuran [cytosol] + Phosphate [cytosol]

149. Quorum signal AI-2 exporter
   (2R,4S)-2-methyl-2,3,3,4-tetrahydroxytetrahydrofuran [cytosol] -> (2R,4S)-2-methyl-2,3,3,4-tetrahydroxytetrahydrofuran [periplasm]
   Genes: HEJEAJ_02815

150. Arsenate reversible transport via symport (periplasm)
   Arsenate [periplasm] + H+ [periplasm] -> Arsenate [cytosol] + H+ [cytosol]
   Genes: HEJEAJ_00722

151. Arsenate transporter via sodium antiport (periplasm)
   Arsenate [cytosol] + Sodium [periplasm] -> Arsenate [periplasm] + Sodium [cytosol]
   Genes: HEJEAJ_03582

152. Chromate transport via ABC system (periplasm)
   ATP [cytosol] + Chromate [periplasm] + H2O [cytosol] -> ADP [cytosol] + Chromate [cytosol] + H+ [cytosol] + Phosphate [cytosol]
   Genes: (HEJEAJ_02232 and HEJEAJ_02233 and HEJEAJ_02234) or (HEJEAJ_02232 and HEJEAJ_02233 and HEJEAJ_02234 and HEJEAJ_02235)

153. Chromate transport out via proton antiport (cytoplasm to periplasm)
   Chromate [cytosol] + H+ [periplasm] -> Chromate [periplasm] + H+ [cytosol]
   Genes: HEJEAJ_02592

154. L-cysteine export via ABC system (cytoplasm to periplasm), EC 3.6.3.21
   ATP [cytosol] + L-Cysteine [cytosol] + H2O [cytosol] -> ADP [cytosol] + L-Cysteine [periplasm] + H+ [cytosol] + Phosphate [cytosol]
   Genes: HEJEAJ_03011 and HEJEAJ_03012

155. L-cysteine uptake via ABC system (periplasm), EC 3.6.3.21
   ATP [cytosol] + L-Cysteine [periplasm] + H2O [cytosol] -> ADP [cytosol] + L-Cysteine [cytosol] + H+ [cytosol] + Phosphate [cytosol]
   Genes: HEJEAJ_03118

156. L-cysteine export via facilitated transport
   L-Cysteine [cytosol] -> L-Cysteine [periplasm]
   Genes: HEJEAJ_02834

157. Iron (II) transport via ABC system (GTP) (periplasm)
   Fe2+ [periplasm] + GTP [cytosol] + H2O [cytosol] -> Fe2+ [cytosol] + GDP [cytosol] + H+ [cytosol] + Phosphate [cytosol]
   Genes: HEJEAJ_01525 or HEJEAJ_02314

158. Iron(II) transport out via antiport (periplasm)
   Fe2+ [cytosol] + H+ [periplasm] + Potassium [periplasm] -> Fe2+ [periplasm] + H+ [cytosol] + Potassium [cytosol]
   Genes: HEJEAJ_02198 or (HEJEAJ_01554 and HEJEAJ_02823)

159. Glycine betaine transport via proton symport (periplasm)
   Glycine betaine [periplasm] + H+ [periplasm] -> Glycine betaine [cytosol] + H+ [cytosol]
   Genes: HEJEAJ_03189

160. Glycine betaine transport via proton antiport (periplasm)
   Glycine betaine [cytosol] + H+ [periplasm] -> Glycine betaine [periplasm] + H+ [cytosol]
   Genes: HEJEAJ_00301

161. Glutathione export via ABC system (cytoplasm to periplasm)
   ATP [cytosol] + Reduced glutathione [cytosol] + H2O [cytosol] -> ADP [cytosol] + Reduced glutathione [periplasm] + H+ [cytosol] + Phosphate [cytosol]
   Genes: HEJEAJ_03011 and HEJEAJ_03012

162. Reduced glutathione via ABC system (periplasm)
   ATP [cytosol] + Reduced glutathione [periplasm] + H2O [cytosol] -> ADP [cytosol] + Reduced glutathione [cytosol] + H+ [cytosol] + Phosphate [cytosol]
   Genes: HEJEAJ_00434

163. L-lysine transport via ABC system (periplasm), EC 3.6.3.21
   ATP [cytosol] + H2O [cytosol] + L-Lysine [periplasm] -> ADP [cytosol] + H+ [cytosol] + L-Lysine [cytosol] + Phosphate [cytosol]
   Genes: HEJEAJ_00434

164. L-lysine transport out via proton antiport (cytoplasm to periplasm)
   H+ [periplasm] + L-Lysine [cytosol] -> H+ [cytosol] + L-Lysine [periplasm]
   Genes: HEJEAJ_00174

165. Protoheme transport via ABC system  periplasm to cytosol
   ATP [cytosol] + H2O [cytosol] + Protoheme [periplasm] -> ADP [cytosol] + H+ [cytosol] + Protoheme [cytosol] + Phosphate [cytosol]

166. Protoheme transport via ABC system (periplasm), EC 3.6.3.41
   ATP [cytosol] + H2O [cytosol] + Protoheme [cytosol] -> ADP [cytosol] + H+ [cytosol] + Protoheme [periplasm] + Phosphate [cytosol]
   Genes: (HEJEAJ_01826 and HEJEAJ_01828) or (HEJEAJ_01826 and HEJEAJ_01827 and HEJEAJ_01828) or (HEJEAJ_01826 and HEJEAJ_01828 and HEJEAJ_01830)

167. L-phenylalanine reversible transport via proton symport (periplasm)
   H+ [periplasm] + L-Phenylalanine [periplasm] -> H+ [cytosol] + L-Phenylalanine [cytosol]
   Genes: HEJEAJ_01163

168. L-phenylalanine transport out (periplasm)
   L-Phenylalanine [cytosol] -> L-Phenylalanine [periplasm]
   Genes: HEJEAJ_01163

169. L-tryptophan reversible transport via proton symport (periplasm)
   H+ [periplasm] + L-Tryptophan [periplasm] -> H+ [cytosol] + L-Tryptophan [cytosol]
   Genes: HEJEAJ_01163

170. L-tryptophan transport out (periplasm)
   L-Tryptophan [cytosol] -> L-Tryptophan [periplasm]
   Genes: HEJEAJ_01163

171. L-tyrosine reversible transport via proton symport (periplasm)
   H+ [periplasm] + L-Tyrosine [periplasm] -> H+ [cytosol] + L-Tyrosine [cytosol]
   Genes: HEJEAJ_01163

172. L-tyrosine transport out (periplasm)
   L-Tyrosine [cytosol] -> L-Tyrosine [periplasm]
   Genes: HEJEAJ_01163

Genes: HEJEAJ_02865, HEJEAJ_02641, HEJEAJ_00540, HEJEAJ_02106, HEJEAJ_02815, HEJEAJ_00017, HEJEAJ_00618, HEJEAJ_02244, HEJEAJ_02786, HEJEAJ_03396, HEJEAJ_03192, HEJEAJ_00722, HEJEAJ_03582, HEJEAJ_02658, HEJEAJ_01880, HEJEAJ_00780, HEJEAJ_02198, HEJEAJ_01554, HEJEAJ_02823, HEJEAJ_00301, HEJEAJ_02232, HEJEAJ_02233, HEJEAJ_02234, HEJEAJ_02235, HEJEAJ_02592, HEJEAJ_02124, HEJEAJ_03189, HEJEAJ_00434, HEJEAJ_01482, HEJEAJ_03011, HEJEAJ_03012, HEJEAJ_03118, HEJEAJ_02834, HEJEAJ_02023, HEJEAJ_01393, HEJEAJ_01525, HEJEAJ_02314, HEJEAJ_01125, HEJEAJ_01975, HEJEAJ_01723, HEJEAJ_02218, HEJEAJ_00228, HEJEAJ_00229, HEJEAJ_00230, HEJEAJ_03166, HEJEAJ_01437, HEJEAJ_03604, HEJEAJ_02917, HEJEAJ_00921, HEJEAJ_00248, HEJEAJ_00249, HEJEAJ_00805, HEJEAJ_02247, HEJEAJ_01325, HEJEAJ_00185, HEJEAJ_01324, HEJEAJ_01053, HEJEAJ_01768, HEJEAJ_00285, HEJEAJ_00174, HEJEAJ_03083, HEJEAJ_02610, HEJEAJ_02950, HEJEAJ_02949, HEJEAJ_02756, HEJEAJ_01826, HEJEAJ_01828, HEJEAJ_01827, HEJEAJ_01830, HEJEAJ_01163, HEJEAJ_02739, HEJEAJ_00913, HEJEAJ_00916, HEJEAJ_00917, HEJEAJ_00634, HEJEAJ_00915, HEJEAJ_00914, HEJEAJ_01734, HEJEAJ_03054, HEJEAJ_00905, HEJEAJ_00798

Subsystem: Transport, Inner Membrane